One subsystem of Path2Models BMID000000142471, a genome-scale metabolic model of Methanoregula formicica (strain DSM 22288 / NBRC 105244 / SMSP): 1 reaction and 2 genes.
The model assigns no subsystems; reactions are grouped by the KEGG pathway of their KEGG reaction, so a group may be only a fragment of its pathway. Arrows are two-way because the pipeline did not curate directions.

1. Benzoyl phosphate phosphohydrolase, EC 3.6.1.7
   H2O + Benzoyl phosphate ⇌ 2 H(+) + benzoate + phosphate  (intracellular)
   Genes: METFOR_RS04915 [Metfor_0986] or METFOR_RS12185 [Metfor_2498]

Genes: METFOR_RS04915, METFOR_RS12185

Subsystem: Aminobenzoate degradation